Fatty acid biosynthesis in Alteromonas macleodii AltDE1
Subsystem of Path2Models BMID000000142257, a genome-scale metabolic model of Alteromonas macleodii AltDE1. It holds 29 reactions and 15 genes.
The model assigns no subsystems; reactions are grouped by the KEGG pathway of their KEGG reaction, so a group may be only a fragment of its pathway. Arrows are two-way because the pipeline did not curate directions.

1. R07764 (MNXR148_i), EC 4.2.1.134
   H2O + (2E)-Octadecenoyl-[acp] <-> 3-Hydroxyoctadecanoyl-[acp]  (intracellular)
   Genes: amad1_04880
   KEGG R07764

2. R07763 (MNXR192_i), EC 1.1.1.100
   H(+) + 3-Oxostearoyl-[acp] + NADPH <-> 3-Hydroxyoctadecanoyl-[acp] + NADP(+)  (intracellular)
   Genes: amad1_09100
   KEGG R07763

3. (3R)-3-Hydroxypalmitoyl-[acyl-carrier-protein]:NADP+ oxidoreductase (MNXR190_i), EC 1.1.1.100, 2.3.1.85, 2.3.1.86
   H(+) + 3-oxopalmitoyl-[acyl-carrier protein] + NADPH <-> (3R)-3-Hydroxypalmitoyl-[acyl-carrier protein] + NADP(+)  (intracellular)
   Genes: amad1_09100
   KEGG R04543

4. (3R)-3-Hydroxypalmitoyl-[acyl-carrier-protein] hydro-lyase (MNXR146_i), EC 2.3.1.85, 2.3.1.86, 4.2.1.59, 4.2.1.61
   H2O + trans-Hexadec-2-enoyl-[acp] <-> (3R)-3-Hydroxypalmitoyl-[acyl-carrier protein]  (intracellular)
   Genes: amad1_04880 or amad1_10780
   KEGG R04544

5. (3R)-3-Hydroxytetradecanoyl-[acyl-carrier-protein]:NADP+ oxidoreductase (MNXR188_i), EC 1.1.1.100, 2.3.1.85, 2.3.1.86
   H(+) + 3-Oxotetradecanoyl-[acp] + NADPH <-> (3R)-3-Hydroxytetradecanoyl-[acyl-carrier protein] + NADP(+)  (intracellular)
   Genes: amad1_09100
   KEGG R04566

6. (3R)-3-Hydroxypalmitoyl-[acyl-carrier-protein] hydro-lyase (MNXR144_i), EC 2.3.1.85, 2.3.1.86, 4.2.1.59, 4.2.1.61
   H2O + trans-Tetradec-2-enoyl-[acp] <-> (3R)-3-Hydroxytetradecanoyl-[acyl-carrier protein]  (intracellular)
   Genes: amad1_04880 or amad1_10780
   KEGG R04568

7. (3R)-3-Hydroxydodecanoyl-[acyl-carrier-protein]:NADP+ oxidoreductase (MNXR186_i), EC 1.1.1.100, 2.3.1.85, 2.3.1.86
   H(+) + 3-Oxododecanoyl-[acp] + NADPH <-> (R)-3-Hydroxydodecanoyl-[acp] + NADP(+)  (intracellular)
   Genes: amad1_09100
   KEGG R04964

8. (3R)-3-Hydroxybutanoyl-[acyl-carrier-protein] hydro-lyase (MNXR142_i), EC 2.3.1.85, 2.3.1.86, 4.2.1.58, 4.2.1.59, 4.2.1.60, 4.2.1.61
   H2O + trans-Dodec-2-enoyl-[acp] <-> (R)-3-Hydroxydodecanoyl-[acp]  (intracellular)
   Genes: amad1_04880 or amad1_10780
   KEGG R04965

9. (3R)-3-Hydroxydecanoyl-[acyl-carrier-protein]:NADP+ oxidoreductase (MNXR185_i), EC 1.1.1.100, 2.3.1.85, 2.3.1.86
   H(+) + 3-Oxodecanoyl-[acp] + NADPH <-> (3R)-3-Hydroxydecanoyl-[acyl-carrier protein] + NADP(+)  (intracellular)
   Genes: amad1_09100
   KEGG R04534

10. (3R)-3-Hydroxybutanoyl-[acyl-carrier-protein] hydro-lyase (MNXR141_i), EC 2.3.1.85, 2.3.1.86, 4.2.1.58, 4.2.1.59, 4.2.1.60, 4.2.1.61
   H2O + trans-Dec-2-enoyl-[acp] <-> (3R)-3-Hydroxydecanoyl-[acyl-carrier protein]  (intracellular)
   Genes: amad1_04880 or amad1_10780
   KEGG R04535

11. (3R)-3-Hydroxyoctanoyl-[acyl-carrier-protein]:NADP+ oxidoreductase (MNXR196_i), EC 1.1.1.100, 2.3.1.85, 2.3.1.86
   H(+) + 3-Oxooctanoyl-[acp] + NADPH <-> (3R)-3-Hydroxyoctanoyl-[acyl-carrier protein] + NADP(+)  (intracellular)
   Genes: amad1_09100
   KEGG R04536

12. (3R)-3-Hydroxybutanoyl-[acyl-carrier-protein] hydro-lyase (MNXR152_i), EC 2.3.1.85, 2.3.1.86, 4.2.1.58, 4.2.1.59, 4.2.1.61
   H2O + trans-Oct-2-enoyl-[acp] <-> (3R)-3-Hydroxyoctanoyl-[acyl-carrier protein]  (intracellular)
   Genes: amad1_04880 or amad1_10780
   KEGG R04537

13. (3R)-3-Hydroxyhexanoyl-[acyl-carrier-protein]:NADP+ oxidoreductase (MNXR195_i), EC 1.1.1.100, 2.3.1.85, 2.3.1.86
   H(+) + 3-Oxohexanoyl-[acp] + NADPH <-> (R)-3-Hydroxyhexanoyl-[acp] + NADP(+)  (intracellular)
   Genes: amad1_09100
   KEGG R04953

14. (3R)-3-Hydroxybutanoyl-[acyl-carrier-protein] hydro-lyase (MNXR151_i), EC 2.3.1.85, 2.3.1.86, 4.2.1.58, 4.2.1.59
   H2O + trans-Hex-2-enoyl-[acp] <-> (R)-3-Hydroxyhexanoyl-[acp]  (intracellular)
   Genes: amad1_04880 or amad1_10780
   KEGG R04954

15. (3R)-3-Hydroxybutanoyl-[acyl-carrier protein]:NADP+ oxidoreductase (MNXR15709_i), EC 1.1.1.100, 2.3.1.85, 2.3.1.86
   H(+) + acetoacetyl-[acyl-carrier protein] + NADPH <-> NADP(+) + (3R)-3-Hydroxybutanoyl-[acyl-carrier protein]  (intracellular)
   Genes: amad1_09100
   KEGG R04533

16. (3R)-3-Hydroxybutanoyl-[acyl-carrier-protein] hydro-lyase (MNXR7646_i), EC 4.2.1.58, 4.2.1.59
   H2O + But-2-enoyl-[acyl-carrier protein] <-> (3R)-3-Hydroxybutanoyl-[acyl-carrier protein]  (intracellular)
   Genes: amad1_04880 or amad1_10780
   KEGG R04428

17. acetyl-CoA:[acyl-carrier-protein] S-acetyltransferase (MNXR35617_i), EC 2.3.1.179, 2.3.1.180, 2.3.1.38, 2.3.1.41, 2.3.1.85, 2.3.1.86
   CoA + acetyl-[acyl-carrier protein] <-> acetyl-CoA(4-) + holo-[acyl-carrier protein]  (intracellular)
   Genes: amad1_09090
   KEGG R01624

18. R07762 (MNXR36453_i), EC 2.3.1.179, 2.3.1.199, 2.3.1.41
   CO(2) + 3-Oxostearoyl-[acp] + holo-[acyl-carrier protein] <-> carboxyacetyl-[acyl-carrier protein] + palmitoyl-[acyl-carrier protein]  (intracellular)
   Genes: amad1_09110 or amad1_12705
   KEGG R07762

19. Acyl-[acyl-carrier-protein]:malonyl-[acyl-carrier-protein] C-acyltransferase (decarboxylating) (MNXR36022_i), EC 2.3.1.179, 2.3.1.180, 2.3.1.41, 2.3.1.85, 2.3.1.86
   acetyl-[acyl-carrier protein] + carboxyacetyl-[acyl-carrier protein] <-> acetoacetyl-[acyl-carrier protein] + CO(2) + holo-[acyl-carrier protein]  (intracellular)
   Genes: amad1_09090 or amad1_12705 or amad1_09110
   KEGG R04355

20. Tetradecanoyl-[acyl-carrier protein]:malonyl-[acyl-carrier-protein] C-acyltransferase (decarboxylating) (MNXR36129_i), EC 2.3.1.179, 2.3.1.180, 2.3.1.41, 2.3.1.85, 2.3.1.86
   CO(2) + 3-oxopalmitoyl-[acyl-carrier protein] + holo-[acyl-carrier protein] <-> carboxyacetyl-[acyl-carrier protein] + myristoyl-[acyl-carrier protein]  (intracellular)
   Genes: amad1_09110 or amad1_12705
   KEGG R04968

21. dodecanoyl-[acyl-carrier-protein]:malonyl-[acyl-carrier-protein] C-acyltransferase (decarboxylating) (MNXR54913_i), EC 2.3.1.179, 2.3.1.180, 2.3.1.41, 2.3.1.85, 2.3.1.86
   CO(2) + 3-Oxotetradecanoyl-[acp] + holo-[acyl-carrier protein] <-> carboxyacetyl-[acyl-carrier protein] + a dodecanoyl-[acp]  (intracellular)
   Genes: amad1_09110 or amad1_12705
   KEGG R04726

22. Decanoyl-[acyl-carrier protein]:malonyl-[acyl-carrier-protein] C-acyltransferase (decarboxylating) (MNXR36128_i), EC 2.3.1.179, 2.3.1.180, 2.3.1.41, 2.3.1.85, 2.3.1.86
   CO(2) + 3-Oxododecanoyl-[acp] + holo-[acyl-carrier protein] <-> decanoyl-[acyl-carrier protein] + carboxyacetyl-[acyl-carrier protein]  (intracellular)
   Genes: amad1_09110 or amad1_12705
   KEGG R04963

23. Octanoyl-[acyl-carrier protein]:malonyl-[acyl-carrier-protein] C-acyltransferase (decarboxylating) (MNXR36127_i), EC 2.3.1.179, 2.3.1.180, 2.3.1.41, 2.3.1.85, 2.3.1.86
   CO(2) + 3-Oxodecanoyl-[acp] + holo-[acyl-carrier protein] <-> carboxyacetyl-[acyl-carrier protein] + octanoyl-[acyl-carrier protein]  (intracellular)
   Genes: amad1_09110 or amad1_12705
   KEGG R04960

24. hexanoyl-[acyl-carrier protein]:malonyl-[acyl-carrier-protein] C-acyltransferase (decarboxylating) (MNXR36126_i), EC 2.3.1.179, 2.3.1.180, 2.3.1.41, 2.3.1.85, 2.3.1.86
   CO(2) + 3-Oxooctanoyl-[acp] + holo-[acyl-carrier protein] <-> carboxyacetyl-[acyl-carrier protein] + Hexanoyl-[acp]  (intracellular)
   Genes: amad1_09110 or amad1_12705
   KEGG R04957

25. butyryl-[acyl-carrier protein]:malonyl-[acyl-carrier-protein] C-acyltransferase (decarboxylating) (MNXR36125_i), EC 2.3.1.179, 2.3.1.180, 2.3.1.41, 2.3.1.85, 2.3.1.86
   CO(2) + 3-Oxohexanoyl-[acp] + holo-[acyl-carrier protein] <-> carboxyacetyl-[acyl-carrier protein] + Butyryl-[acp]  (intracellular)
   Genes: amad1_09110 or amad1_12705
   KEGG R04952

26. Malonyl-CoA:[acyl-carrier-protein] S-malonyltransferase (MNXR35619_i), EC 2.3.1.0, 2.3.1.39, 2.3.1.85, 2.3.1.86
   CoA + carboxyacetyl-[acyl-carrier protein] <-> malonyl-CoA(5-) + holo-[acyl-carrier protein]  (intracellular)
   Genes: amad1_09095
   KEGG R01626

27. Acetyl-CoA:carbon-dioxide ligase (ADP-forming) (MNXR358_i), EC 6.4.1.2
   H(+) + malonyl-CoA(5-) + ADP + phosphate <-> acetyl-CoA(4-) + ATP + bicarbonate  (intracellular)
   Genes: amad1_04905 or amad1_12655 or amad1_19370 or amad1_19375
   KEGG R00742

28. Palmitate:CoA ligase (AMP-forming) (MNXR2003_i), EC 6.2.1.12, 6.2.1.3
   diphosphate(3-) + AMP + palmitoyl-CoA <-> palmitate + CoA + ATP  (intracellular)
   Genes: amad1_03620 or amad1_12710 or amad1_12970
   KEGG R01280

29. Acyl-[acyl-carrier-protein],hydrogen-donor:oxygen oxidoreductase (MNXR59480_i), EC 1.14.19.2
   Oleoyl-[acyl-carrier protein] + 2 H2O + an oxidized electron acceptor <-> Octadecanoyl-[acyl-carrier protein] + AH2 + dioxygen  (intracellular)
   Genes: amad1_16945
   KEGG R03370

Genes: amad1_04880, amad1_09110, amad1_12705, amad1_09100, amad1_09090, amad1_10780, amad1_09095, amad1_03620, amad1_12710, amad1_12970, amad1_04905, amad1_12655, amad1_19370, amad1_19375, amad1_16945